One subsystem of AGORA2 Escherichia coli KTE175, a genome-scale metabolic model of Escherichia coli KTE175, version 2.01: 23 reactions and 22 genes.

- S-Adenosyl-L-methionine + zymosterol ⇌ S-Adenosyl-L-homocysteine + Fecosterol + H+ in the cytosol. S-Adenosyl-L-methionine:zymosterol C-methyltransferase, encoded by WP_000816232.1 or A135_RS06255.
- S-Adenosyl-L-methionine + Cycloartenol ⇌ 24-Methylenecycloartanol + S-Adenosyl-L-homocysteine + H+ in the cytosol. S-Adenosyl-L-methionine: Cycloartenol Methyltransferase, encoded by A135_RS06255 or WP_000816232.1.
- Protein N6,N6-dimethyl-L-lysine + S-Adenosyl-L-methionine ⇌ Protein N6,N6,N6-trimethyl-L-lysine + S-Adenosyl-L-homocysteine in the cytosol. S-Adenosyl-L-methionine:cytochrome-c-L-lysine N6-methyltransferase, encoded by A135_RS09370.
- S-Adenosyl-L-methionine + Calmodulin L-lysine ⇌ S-Adenosyl-L-homocysteine + Calmodulin N6-methyl-L-lysine + H+ in the cytosol. S-Adenosyl-L-methionine:calmodulin-L-lysine N6-methyltransferase, encoded by A135_RS09370.
- 16-Methoxy-2,3-dihydro-3-hydroxytabersonine + S-Adenosyl-L-methionine ⇌ S-Adenosyl-L-homocysteine + Deacetoxyvindoline + H+ in the cytosol. S-adenosyl-L-methionine:16-methoxy-2,3-dihydro-3-hydroxytabersonine N-methyltransferase, encoded by A135_RS20660 or WP_000805472.1.
- S-Adenosyl-L-methionine + Apigenin ⇌ Acacetin + S-Adenosyl-L-homocysteine + H+ in the cytosol. S-Adenosyl-L-methionine:5,7,4-trihydroxyflavone 4-O-methyltransferase, encoded by WP_000098896.1 or A135_RS12290.
- Caffeoyl-CoA + Pelargonidin 3,5-di-beta-D-glucoside ⇌ CoA + H+ + Pelargonidin 3-glucoside 5-caffeoylglucoside in the cytosol. hydroxycinnamoyl-CoA:anthocyanidin 3,5-diglucoside 5-O-glucoside-6-O-hydroxycinnamoyltransferase, encoded by A135_RS01305.
- Caffeoyl-CoA + Delphinidin 3,5-diglucoside ⇌ CoA + Delphinidin 3-glucoside 5-caffoyl-glucoside + H+ in the cytosol. hydroxycinnamoyl-CoA:anthocyanidin 3,5-diglucoside 5-O-glucoside-6-O-hydroxycinnamoyltransferase, encoded by A135_RS01305.
- 4-coumaroyl-CoA(4-) + Pelargonidin 3,5-di-beta-D-glucoside ⇌ Pelargonidin 3-O-beta-D-glucoside 5-O-(6-coumaroyl-beta-D-glucoside) + CoA in the cytosol. hydroxycinnamoyl-CoA:anthocyanidin 3,5-diglucoside 5-O-glucoside-6-O-hydroxycinnamoyltransferase, encoded by A135_RS01305.
- 4-coumaroyl-CoA(4-) + Delphinidin 3,5-diglucoside ⇌ Delphinidin 3-O-beta-D-glucoside 5-O-(6-coumaroyl-beta-D-glucoside) + CoA in the cytosol. hydroxycinnamoyl-CoA:anthocyanidin 3,5-diglucoside 5-O-glucoside-6-O-hydroxycinnamoyltransferase, encoded by A135_RS01305.
- Caffeoyl-CoA + Cyanin ⇌ Cyanidin 3-glucoside 5-caffeoylglucoside + CoA + H+ in the cytosol. hydroxycinnamoyl-CoA:anthocyanidin 3,5-diglucoside 5-O-glucoside-6-O-hydroxycinnamoyltransferase, encoded by A135_RS01305.
- 4-coumaroyl-CoA(4-) + Cyanin ⇌ Cyanidin 3-O-beta-D-glucoside 5-O-(6-coumaroyl-beta-D-glucoside) + CoA in the cytosol. hydroxycinnamoyl-CoA:anthocyanidin 3,5-diglucoside 5-O-glucoside-6-O-hydroxycinnamoyltransferase, encoded by A135_RS01305.
- Kievitone hydrate ⇌ H2O + Kievitone in the cytosol. Kievitone-hydrate hydro-lyase, encoded by A135_RS13555.
- 4-Methylumbelliferyl acetate + H2O ⇌ Acetate + H+ + Hymecromone in the cytosol. 4-Methylumbelliferyl-acetate acylhydrolase, encoded by WP_000801794.1 or A135_RS18920.
- anthranilate + Malonyl-CoA ⇌ CoA + N-Malonylanthranilate in the cytosol. Malonyl-CoA:anthranilate N-malonyltransferase, encoded by WP_001186656.1 or A135_RS20490.
- NAD+ + (R)-Mandelate ⇌ Benzoylformate + H+ + NADH in the cytosol. (R)-mandelate:NAD+ 2-oxidoreductase, encoded by A135_RS02860 or WP_000799949.1 or WP_001289165.1.
- O2 + Quercetin ⇌ 2-Protocatechoylphloroglucinolcarboxylate + carbon monoxide in the cytosol. quercetin:oxygen 2,3-oxidoreductase (decyclizing), encoded by WP_000639815.1.
- H2O + NAD+ + (R)-(+)-Citronellal ⇌ Citronellate + 2 H+ + NADH in the cytosol. (R)-(+)-Citronellal:NAD+ Oxidoreductase, encoded by A135_RS02860 or WP_000799949.1 or WP_001289165.1.
- H2O + NAD+ + (S)-3,7-Dimethyloct-6-enal ⇌ Citronellate + 2 H+ + NADH in the cytosol. (S)-(-)-Citronellal:NAD+ Oxidoreductase, encoded by A135_RS02860 or WP_000799949.1 or WP_001289165.1.
- NADP+ + Thiomorpholine 3-carboxylate ⇌ 3,4-Dehydrothiomorpholine-3-carboxylate + H+ + NADPH in the cytosol. thiomorpholine-3-carboxylate:NADP+ 5,6-oxidoreductase, encoded by WP_001028098.1 or A135_RS16780 or WP_001179444.1.
- NAD+ + Thiomorpholine 3-carboxylate ⇌ 3,4-Dehydrothiomorpholine-3-carboxylate + H+ + NADH in the cytosol. thiomorpholine-3-carboxylate:NAD+ 5,6-oxidoreductase, encoded by A135_RS16780 or WP_001179444.1 or WP_001028098.1.
- Violaxanthin ⇌ Neoxanthin in the cytosol. violaxanthin-neoxanthin isomerase (epoxide-opening), encoded by A135_RS17665 or A135_RS21390.
- 9-cis-Neoxanthin ⇌ 9-cis-Violaxanthin in the cytosol. violaxanthin-neoxanthin isomerase (epoxide-opening), encoded by A135_RS21390 or A135_RS17665.

Genes: WP_000816232.1, A135_RS06255, A135_RS09370, A135_RS01305, A135_RS13555, WP_000801794.1, A135_RS18920, WP_001186656.1, A135_RS20490, A135_RS20660, WP_000805472.1, A135_RS02860, WP_000799949.1, WP_001289165.1, WP_000639815.1, WP_000098896.1, A135_RS12290, WP_001028098.1, A135_RS16780, WP_001179444.1, A135_RS17665, A135_RS21390

Subsystem: Flavonoid, isoflavonoid, and polyphenol metabolism